One subsystem of Shewanella_baltica_S5_bc05__testmultiplegenomes_RAST_fbamodel_SEED_model (TheMEMOLab/SalmonMicrobialGenomeAtlas_SMGA), a genome-scale metabolic model of Shewanella baltica: 6 reactions and 5 genes.
The model file names no subsystems; reactions are grouped by the subsystem or pathway that their identifiers have in BiGG, VMH, KEGG or MetaCyc, so a group may be only a fragment of its pathway.

- ATP + BIOT -> PPi + Biotinyl-5-AMP in the cytosol_0. Biotin:CoA ligase (AMP-forming) (EC 6.2.1.11, 6.3.4.10, 6.3.4.11), encoded by Shewanella_baltica_S5_bc05__testmultiplegenomes.RAST.CDS.191.
- Biotinyl-5-AMP + Apo-[carboxylase] <-> AMP + H+ + Holo-[carboxylase] in the cytosol_0. Biotinyl-5'-AMP:apo-[carboxylase] ligase (AMP-forming) (EC 6.3.4.10, 6.3.4.11, 6.3.4.15), encoded by Shewanella_baltica_S5_bc05__testmultiplegenomes.RAST.CDS.191.
- L-Alanine + H+ + Pimeloyl-CoA -> CoA + CO2 + 8-Amino-7-oxononanoate in the cytosol_0. 6 Carboxyhexanoyl CoA L alanine C carboxyhexanoyltransferase decarboxylating (EC 2.3.1.47), encoded by Shewanella_baltica_S5_bc05__testmultiplegenomes.RAST.CDS.1858.
- S-Adenosyl-L-methionine + 8-Amino-7-oxononanoate <-> 7-8-Diaminononanoate + S-Adenosyl-4-methylthio-2-oxobutanoate in the cytosol_0. S-Adenosyl-L-methionine:8-amino-7-oxononanoate aminotransferase (EC 2.6.1.62), encoded by Shewanella_baltica_S5_bc05__testmultiplegenomes.RAST.CDS.1856.
- ATP + CO2 + 7-8-Diaminononanoate -> ADP + Phosphate + 3 H+ + Dethiobiotin in the cytosol_0. 7,8-Diaminononanoate:carbon-dioxide cyclo-ligase (EC 6.3.3.3), encoded by Shewanella_baltica_S5_bc05__testmultiplegenomes.RAST.CDS.1860.
- H2O + O-[S-(6-methoxycarbonylhexanoyl)pantetheine-4'-phosphoryl]-L-serine(1-) residue <-> Methanol + 7-Hydroxy-7-oxoheptanoyl-[acyl-carrier protein] in the cytosol_0. pimelyl acyl carrier protein methyl ester hydrolase (EC 3.1.1.85), encoded by Shewanella_baltica_S5_bc05__testmultiplegenomes.RAST.CDS.4532.

Subsystem: Biotin metabolism